One subsystem of Path2Models BMID000000141386, a genome-scale metabolic model of Sulfolobus tokodaii (strain DSM 16993 / JCM 10545 / NBRC 100140 / 7): 3 reactions and 4 genes.
The model assigns no subsystems; reactions are grouped by the KEGG pathway of their KEGG reaction, so a group may be only a fragment of its pathway. Arrows are two-way because the pipeline did not curate directions.

1. (5-L-glutamyl)-peptide:taurine 5-glutamyltransferase, EC 2.3.2.2
   taurine + (5-L-Glutamyl)-peptide <-> a peptide + 5-Glutamyl-taurine  (intracellular)
   Genes: STK_RS12980 [ST2355]

2. L-glutamate:NAD+ oxidoreductase (deaminating), EC 1.4.1.2, 1.4.1.3, 1.4.1.4
   H2O + NAD(+) + L-glutamate <-> H(+) + NADH(2-) + NH4(+) + 2-oxoglutarate  (intracellular)
   Genes: STK_RS12395 [ST2241] or STK_RS06780 [ST1225]

3. taurine:2-oxoglutarate aminotransferase, EC 2.6.1.55
   2-oxoglutarate + taurine <-> sulfoacetaldehyde + L-glutamate  (intracellular)
   Genes: STK_RS06165 [ST1114]

Subsystem: Taurine and hypotaurine metabolism